Cardiolipin Biosynthesis CL(i-13:0/i-17:0/i-16:0/i-18:0) (SMP0058698, PW059623)

Organism: Homo sapiens
Category: Disease

Summary
Cardiolipin (CL) is an important component of the inner mitochondrial membrane where it constitutes about 20% of the total lipid composition. It is essential for the optimal function of numerous enzymes that are involved in mitochondrial energy metabolism. (Wikipedia) Cardiolipin biosynthesis occurs mainly in the mitochondria, but there also exists an alternative synthesis route for CDP-diacylglycerol that takes place in the endoplasmic reticulum. This second route may supplement this pathway. All membrane-localized enzymes are coloured dark green in the image. First, dihydroxyacetone phosphate (or glycerone phosphate) from glycolysis is used by the cytosolic enzyme glycerol-3-phosphate dehydrogenase [NAD(+)] to synthesize sn-glycerol 3-phosphate. Second, the mitochondrial outer membrane enzyme glycerol-3-phosphate acyltransferase esterifies an acyl-group to the sn-1 position of sn-glycerol 3-phosphate to form 1-acyl-sn-glycerol 3-phosphate (lysophosphatidic acid or LPA). Third, the enzyme 1-acyl-sn-glycerol-3-phosphate acyltransferase converts LPA into phosphatidic acid (PA or 1,2-diacyl-sn-glycerol 3-phosphate) by esterifying an acyl-group to the sn-2 position of the glycerol backbone. PA is then transferred to the inner mitochondrial membrane to continue cardiolipin synthesis. Fourth, magnesium-dependent phosphatidate cytidylyltransferase catalyzes the conversion of PA into CDP-diacylglycerol. Fifth, CDP-diacylglycerol--glycerol-3-phosphate 3-phosphatidyltransferase synthesizes phosphatidylglycerophosphate (PGP). Sixth, phosphatidylglycerophosphatase and protein-tyrosine phosphatase dephosphorylates PGP to form phosphatidylglycerol (PG). Last, cardiolipin synthase catalyzes the synthesis of cardiolipin by transferring a phosphatidyl group from a second CDP-diacylglycerol to PG. It requires a divalent metal cation cofactor. Newly synthesized cardiolipins undergo remodeling, a process carried out by the enzyme tafazzin. A mutated tafazzin gene disrupts this post-synthetic remodeling and causes Barth syndrome (BTHS), an X-linked human disease (PMID: 16973164). BTHS patients seem to lack acyl specificity and consequently, many potential cardiolipin species can exist (PMID: 16226238).

Reactions
1. NADH + Dihydroxyacetone phosphate + Hydrogen Ion => NAD + Glycerol 3-phosphate; catalysed by Glycerol-3-phosphate dehydrogenase [NAD(+)], cytoplasmic (GPD1)
2. Isotridecanoyl-CoA + Glycerol 3-phosphate => Coenzyme A + LPA(i-13:0/0:0); catalysed by Glycerol-3-phosphate acyltransferase 1, mitochondrial (GPAM)
3. LPA(i-13:0/0:0) + Isoheptadecanoyl-CoA => Coenzyme A + PA(i-13:0/i-17:0); catalysed by 1-acyl-sn-glycerol-3-phosphate acyltransferase epsilon (AGPAT5)
4. Cytidine triphosphate + PA(i-13:0/i-17:0) => CDP-DG(i-13:0/i-17:0) + Pyrophosphate; catalysed by Phosphatidate cytidylyltransferase 2 (CDS2); EC 2.7.7.41
5. CDP-DG(i-13:0/i-17:0) + Glycerol 3-phosphate => Cytidine monophosphate + PGP(i-13:0/i-17:0); catalysed by CDP-diacylglycerol--glycerol-3-phosphate 3-phosphatidyltransferase, mitochondrial (PGS1); EC 2.7.8.5
6. Water + PGP(i-13:0/i-17:0) => PG(i-13:0/i-17:0) + Phosphate; catalysed by Phosphatidylglycerophosphatase and protein-tyrosine phosphatase 1 (PTPMT1)
7. PG(i-13:0/i-17:0) + CDP-DG(i-16:0/i-18:0) => Cytidine monophosphate + CL(i-13:0/i-17:0/i-16:0/i-18:0); catalysed by Cardiolipin synthase (CRLS1)

Linked pathways
Glycolysis via Dihydroxyacetone phosphate

Proteins
Phosphatidate cytidylyltransferase 2 (CDS2, O95674); Cardiolipin synthase (CRLS1, Q9UJA2); CDP-diacylglycerol--glycerol-3-phosphate 3-phosphatidyltransferase, mitochondrial (PGS1, Q32NB8); Glycerol-3-phosphate acyltransferase 1, mitochondrial (GPAM, Q9HCL2); Glycerol-3-phosphate dehydrogenase [NAD(+)], cytoplasmic (GPD1, P21695); Phosphatidylglycerophosphatase and protein-tyrosine phosphatase 1 (PTPMT1, Q8WUK0); 1-acyl-sn-glycerol-3-phosphate acyltransferase epsilon (AGPAT5, Q9NUQ2)

Metabolites
CDP-DG(i-13:0/i-17:0); CDP-DG(i-16:0/i-18:0); CL(i-13:0/i-17:0/i-16:0/i-18:0); Coenzyme A; Cytidine monophosphate; Cytidine triphosphate; Dihydroxyacetone phosphate; Glycerol 3-phosphate; Hydrogen Ion; Isoheptadecanoyl-CoA; Isotridecanoyl-CoA; LPA(i-13:0/0:0); NAD; NADH; PA(i-13:0/i-17:0); PG(i-13:0/i-17:0); PGP(i-13:0/i-17:0); Phosphate; Pyrophosphate; Water

References
PMID 16678169, PMID 21173190, PMID 22409430, PMID 18238778, PMID 16460752, PMID 24549054, PMID 7772607, PMID 14702039, PMID 17974005